Propanoate metabolism in Limosilactobacillus reuteri
Subsystem of Lactobacillus reuteri strain KLR2003 (Tjmoutinho/Lactobacillus), a genome-scale metabolic model of Limosilactobacillus reuteri. It holds 9 reactions and 13 genes.
The model file names no subsystems; reactions are grouped by the subsystem or pathway that their identifiers have in BiGG, VMH, KEGG or MetaCyc, so a group may be only a fragment of its pathway.

- Pyruvate + D-methylmalonyl-CoA <=> Oxaloacetate + Propionyl-CoA in the cytosol. (S)-2-Methyl-3-oxopropanoyl-CoA:pyruvate carboxyltransferase (EC 2.1.3.1), encoded by 1598_._297_._peg_._356.
- Pyruvate + Malonyl-CoA <=> Acetyl-CoA + Oxaloacetate in the cytosol. Malonyl-CoA:pyruvate carboxytransferase (EC 2.1.3.1), encoded by 1598_._297_._peg_._356.
- Phosphate + Propionyl-CoA <=> CoA + Propionyl phosphate in the cytosol. propanoyl-CoA:phosphate propanoyltransferase (EC 2.3.1.-, 2.3.1.222, 2.3.1.8), encoded by 1598_._297_._peg_._302.
- ATP + Propionate <=> ADP + Propionyl phosphate in the cytosol. ATP:propanoate phosphotransferase (EC 2.7.2.1, 2.7.2.15), encoded by 1598_._297_._peg_._1800 or 1598_._297_._peg_._251.
- 1,2-Propanediol => H2O + Propanal in the cytosol. Propane-1,2-diol hydro-lyase (EC 4.2.1.28), encoded by 1598_._297_._peg_._265 or 1598_._297_._peg_._263 or 1598_._297_._peg_._264.
- NADH + H+ + Propanal <=> NAD + Optal in the cytosol. Propane-1,3-diol:NAD+ 1-oxidoreductase (EC 1.1.1.1, 1.1.1.202), encoded by 1598_._297_._peg_._1826.
- NADP + CoA + 3-Oxopropanoate <=> NADPH + H+ + Malonyl-CoA in the cytosol. 3-oxopropanoate:NADP+ oxidoreductase (CoA-malonylating) (EC 1.2.1.-, 1.2.1.18, 1.2.1.75), encoded by 1598_._297_._peg_._1664.
- NAD + 2-Hydroxybutyrate <=> NADH + H+ + 2-Oxobutyrate in the cytosol. 2-Hydroxybutyrate:NAD+ oxidoreductase (EC 1.1.1.27), encoded by 1598_._297_._peg_._234 or 1598_._297_._peg_._533 or 1598_._297_._peg_._662 or 1598_._297_._peg_._712.
- CoA + 2-Oxobutyrate => Formate + Propionyl-CoA in the cytosol. propanoyl-CoA:formate C-propanoyltransferase (EC 2.3.1.-, 2.3.1.54), no gene assigned.

Genes: 1598_._297_._peg_._356, 1598_._297_._peg_._265, 1598_._297_._peg_._263, 1598_._297_._peg_._264, 1598_._297_._peg_._1664, 1598_._297_._peg_._302, 1598_._297_._peg_._1800, 1598_._297_._peg_._251, 1598_._297_._peg_._1826, 1598_._297_._peg_._234, 1598_._297_._peg_._533, 1598_._297_._peg_._662, 1598_._297_._peg_._712